One subsystem of MJR8396C (wtscott31/megasphaera-mjr8396c-gem), a genome-scale metabolic model of an organism or community that the file does not name: 3 reactions and 2 genes.

1. 3-oxoadipate:NAD+ oxidoreductase, EC 1.3.1.32
   H+ + NADH + Maleylacetate → NAD + 3-Oxoadipate  (cytosol)
   Genes: KQ958206_1_13 or KQ958207_1_45

2. 3-oxoadipate:NADP+ oxidoreductase, EC 1.3.1.32
   H+ + NADPH + Maleylacetate → NADP + 3-Oxoadipate  (cytosol)
   Genes: KQ958206_1_13 or KQ958207_1_45

3. maleylacetate reductase, EC 1.3.1.32
   H+ + NADH + 5-Methylmaleylacetate → NAD + 2-Methyl-3-oxoadipate  (cytosol)
   Genes: KQ958206_1_13 or KQ958207_1_45

Subsystem: 4-nitrophenol degradation II